Pyruvate metabolism in Dorea formicigenerans ATCC 27755
Subsystem of Dorea formicigenerans ATCC 27755 (cgj-tang/MAMBO_MCMC_run), a genome-scale metabolic model of Dorea formicigenerans ATCC 27755. It holds 12 reactions and 23 genes.
The model file names no subsystems; reactions are grouped by the subsystem or pathway that their identifiers have in BiGG, VMH, KEGG or MetaCyc, so a group may be only a fragment of its pathway.

- Aminoacetaldehyde + H2O + NAD+ <-> Glycine + 2 H+ + NADH in the cytosol. aldehyde dehydrogenase (aminoacetaldehyde, nad[c]) (EC 1.2.1.3), encoded by g.1356.peg.2897 [g21].
- acetate + ATP <-> Acetyl phosphate + ADP in the cytosol. acetate kinase (EC 2.7.2.1), encoded by g.1356.peg.335 [g41].
- Acetyl-CoA + phosphate <-> Acetyl phosphate + CoA in the cytosol. phosphotransacetylase (EC 2.3.1.8), encoded by g.1356.peg.253 [g523].
- ethanol + NAD+ <-> acetaldehyde + H+ + NADH in the cytosol. alcohol dehydrogenase (ethanol) (EC 1.1.1.1), encoded by g.1356.peg.534 [g8] or g.1356.peg.534 [g8].
- acetaldehyde + CoA + NAD+ <-> Acetyl-CoA + H+ + NADH in the cytosol. acetaldehyde dehydrogenase (acetylating) (EC 1.2.1.10), encoded by g.1356.peg.534 [g8].
- Acetyl-CoA + Carboxybiotin-carboxyl-carrier protein -> Holocarboxylase (biotin covalent bound to Lys residue of apoC) + Malonyl-CoA in the cytosol. Acetyl-CoA:carbon-dioxide ligase (ADP-forming) (EC 6.4.1.2), encoded by g.1356.peg.125 [g30] and (g.1356.peg.24 [g31] or g.1356.peg.125 [g30]).
- Acetyl-CoA + CO2 + Reduced ferredoxin <-> CoA + Oxidized ferredoxin + H+ + pyruvate in the cytosol. Pyruvate-flavodoxin oxidoreductase (EC 1.2.7.-) (EC 1.2.7.1), encoded by g.1356.peg.1687 [g500] or g.1356.peg.1322 [g501] or g.1356.peg.1210 [g502] or g.1356.peg.1840 [g503] or g.1356.peg.1668 [g504].
- 2 Ferricytochrome c + (S)-lactate <-> 2 Ferrocytochrome C + 2 H+ + pyruvate in the cytosol. L-Lactate dehydrogenase, reversible (EC 1.1.2.3), encoded by g.1356.peg.234 [g5].
- CoA + pyruvate -> Acetyl-CoA + Formate in the cytosol. pyruvate formate lyase (EC 2.3.1.54), encoded by g.1356.peg.2852 [g457] or g.1356.peg.148 [g458] or g.1356.peg.981 [g474] or g.1356.peg.2094 [g475] or g.1356.peg.2959 [g476].
- glycolaldehyde + H+ + NADH <-> 1,2-Ethanediol + NAD+ in the cytosol. Lactaldehyde reductase (glycolaldehyde), encoded by g.1356.peg.2907 [g413].
- H+ + Oxaloacetate -> CO2 + pyruvate in the cytosol. oxaloacetate decarboxylase (EC 1.1.1.38, 1.1.1.40, 4.1.1.3), encoded by g.1356.peg.505 [g454] or g.1356.peg.208 [g29] or g.1356.peg.372 [g433].
- acetate + Diphosphate -> Acetyl phosphate + phosphate in the cytosol. Pyrophosphate:acetate phosphotransferase, encoded by g.1356.peg.1995 [g158] or g.1356.peg.1753 [g159].